AGORA2 Pseudomonas putida KT2440: Naphthalene degradation
Organism: Pseudomonas putida KT2440
3 reactions and 1 gene.
Reactions are grouped by the subsystem they have in other AGORA2 strains.

1. salicylate,NADH:oxygen oxidoreductase, EC 1.14.13.1
   4-Hydroxymethylsalicylate + 2 H+ + NADH + O2 → 4-Hydroxymethylcatechol + CO2 + H2O + NAD+  (cytoplasm)
   Genes: PP_3944

2. salicylate,NADH:oxygen oxidoreductase, EC 1.14.13.1
   2 H+ + m-Cresotic acid + NADH + O2 → 4-Methylcatechol + CO2 + H2O + NAD+  (cytoplasm)
   Genes: PP_3944

3. salicylate,NADH:oxygen oxidoreductase, EC 1.14.13.1
   3-Methylsalicylate + 2 H+ + NADH + O2 → 3-Methylcatechol + CO2 + H2O + NAD+  (cytoplasm)
   Genes: PP_3944